carve_LBmedium_gram_Btheta (inestm28/BioinformaticsDissertation2022): Fatty Acid Metabolism
Organism: an organism or community that the file does not name
16 reactions and 2 genes.
The model file names no subsystems; reactions are grouped by the subsystem or pathway that their identifiers have in BiGG, VMH, KEGG or MetaCyc, so a group may be only a fragment of its pathway.

- 2 trans 4 cis decadienoyl CoA + H+ + NADPH → Trans-Dec-2-enoyl-CoA + NADP+ in the cytosol. 2 4 dienoyl CoA reductase, encoded by WP_011108119.1.
- H2O + Linoleic coenzyme A → CoA + H+ + Linoleic acid (all cis C18:2) n-6 in the cytosol. Linoleoyl-CoA hydrolase (18:2(9Z,12Z)) (EC 3.1.2.2), no gene assigned.
- ATP [cytosol] + CoA [cytosol] + H+ [periplasm] + 7 Phenylheptanoic acid [periplasm] → AMP [cytosol] + H+ [cytosol] + Phenyl Heptanoyl CoA Phe C70CoA [cytosol] + Diphosphate [cytosol]. Fatty acid  CoA ligase  Phenyl heptanoate transport via vectoral Co A coupling, no gene assigned.
- FAD + Phenyl Heptanoyl CoA Phe C70CoA + 2 H+ ⇌ FADH2 + Phenyl hepta 2 enoyl CoA in the cytosol. Acyl CoA dehydrogenase  Phenylheptanoyl CoA, encoded by WP_008763249.1.
- ATP [cytosol] + CoA [cytosol] + H+ [periplasm] + 8 Phenyloctanoic acid [periplasm] → AMP [cytosol] + H+ [cytosol] + Phenyl Octanoyl CoA Phe C80CoA [cytosol] + Diphosphate [cytosol]. Fatty acid  CoA ligase  Phenyl octanoate transport via vectoral Co A coupling, no gene assigned.
- FAD + Phenyl Octanoyl CoA Phe C80CoA + 2 H+ ⇌ FADH2 + Phenyl octa 2 enoyl CoA in the cytosol. Acyl CoA dehydrogenase  Phenyloctanoyl CoA, encoded by WP_008763249.1.
- ATP + 8 CoA + 6 FAD + 7 H2O + Hexadecenoate (n-C16:1) + 7 NAD+ → 8 Acetyl-CoA + AMP + 6 FADH2 + 7 H+ + 7 NADH + Diphosphate in the cytosol. FAO11, no gene assigned.
- ATP + 9 CoA + 8 FAD + 8 H2O + 8 NAD+ + Octadecanoate (n-C18:0) → 9 Acetyl-CoA + AMP + 8 FADH2 + 8 H+ + 8 NADH + Diphosphate in the cytosol. Fatty acid oxidation (octadecanoate), no gene assigned.
- Decanoate (n-C10:0) + 3 H+ + Malonyl CoA + 2 NADPH → CO2 + CoA + Dodecanoate (n-C12:0) + H2O + 2 NADP+ in the cytosol. Fatty acid synthase  n C120 (EC 2.3.1.85), no gene assigned.
- Dodecanoate (n-C12:0) + 3 H+ + Malonyl CoA + 2 NADPH → CO2 + CoA + H2O + 2 NADP+ + Tetradecanoate (n-C14:0) in the cytosol. Fatty acid synthase  n C140 (EC 2.3.1.85), no gene assigned.
- H2O + Vaccenyl coenzyme A → CoA + H+ + Vaccenic acid in the cytosol. Palmitoyl Coenzyme A Hydrolase, no gene assigned.
- 3 Oxophenyloctanoyl CoA + CoA → Acetyl-CoA + Phenyl Hexanoyl CoA Phe C160CoA in the cytosol. Acetyl CoA C acyltransferase  3 oxophenyloctanoyl CoA, no gene assigned.
- FAD + Phenyl Hexanoyl CoA Phe C160CoA + 2 H+ ⇌ FADH2 + Phenyl hexa 2 enoyl CoA in the cytosol. Acyl CoA dehydrogenase  Phenylhexanoyl CoA, encoded by WP_008763249.1.
- 3 Oxophenylheptanoyl CoA + CoA → Acetyl-CoA + Phenyl Pentanoyl CoA Phe C50CoA in the cytosol. Acetyl CoA C acyltransferase  3 oxophenylheptanoyl CoA, no gene assigned.
- FAD + Phenyl Pentanoyl CoA Phe C50CoA + 2 H+ ⇌ FADH2 + Phenyl pent 2 enoyl CoA in the cytosol. Acyl CoA dehydrogenase  Phenylpentanoyl CoA, encoded by WP_008763249.1.
- H2O + Phosphatidylethanolamine (dihexadecanoyl, n-C16:0) → 2-Acyl-sn-glycero-3-phosphoethanolamine (n-C16:0) + H+ + Hexadecanoate (n-C16:0) in the cytosol. PLIPA1E160 (EC 3.1.1.32), no gene assigned.